Cholesterol metabolism in Enterococcus faecalis B3053
Subsystem of AGORA2 Enterococcus faecalis B3053, a genome-scale metabolic model of Enterococcus faecalis B3053, version 2.01. It holds 4 reactions and 5 genes.

1. Dimethylallyltranstransferase (DMATT), EC 2.5.1.1
   Dimethylallyl diphosphate + Isopentenyl diphosphate -> Geranyl diphosphate + Diphosphate  (cytosol)
   Genes: SAQ_RS10785 and unknown genes
   Rhea 22411; KEGG R01658; MetaNetX MNXR97512

2. Geranyltranstransferase (GRTT), EC 2.5.1.10
   Geranyl diphosphate + Isopentenyl diphosphate -> Farnesyl diphosphate + Diphosphate  (cytosol)
   Genes: unknown genes and SAQ_RS10785
   Rhea 19364; KEGG R02003; MetaNetX MNXR99634

3. Farnesyltranstransferase (FRTT), EC 2.5.1.29
   Farnesyl diphosphate + Isopentenyl diphosphate -> 2-trans,6-trans,10-trans-geranylgeranyl diphosphate(3-) + Diphosphate  (cytosol)
   Genes: (SAQ_RS06720 or SAQ_RS16010) or SAQ_RS06715
   MetaNetX MNXR55435

4. Farnesyltranstransferase (Trans, Trans, Cis-Geranylgeranyl Diphosphate-Generating) (FT), EC 2.5.1.-
   Farnesyl diphosphate + Isopentenyl diphosphate -> Diphosphate + trans,trans,cis-Geranylgeranyl diphosphate  (cytosol)
   Genes: SAQ_RS17865
   MetaNetX MNXR99666

Genes: SAQ_RS10785, SAQ_RS06720, SAQ_RS16010, SAQ_RS06715, SAQ_RS17865